One subsystem of Path2Models BMID000000141478, a genome-scale metabolic model of Acinetobacter baumannii (strain ATCC 17978 / NCDC KC 755): 6 reactions and 3 genes.
The model assigns no subsystems; reactions are grouped by the KEGG pathway of their KEGG reaction, so a group may be only a fragment of its pathway. Arrows are two-way because the pipeline did not curate directions.

- 1-alkyl-sn-glycero-3-phosphocholine + fatty acid anion ⇌ 2-acyl-1-alkyl-sn-glycero-3-phosphocholine + H2O in the intracellular. Plasmanylcholine 2-acylhydrolase (EC 3.1.1.4), encoded by A1S_1919. KEGG R07387.
- 1-alkyl-sn-glycero-3-phosphocholine + acyl-CoA ⇌ CoA + 2-acyl-1-alkyl-sn-glycero-3-phosphocholine in the intracellular. Acyl-CoA:1-alkyl-sn-glycero-3-phosphocholine O-acyltransferase (EC 2.3.1.23, 2.3.1.63), encoded by A1S_1919. KEGG R03438.
- 1-(alk-1-enyl)-sn-glycero-3-phosphoethanolamine + fatty acid anion ⇌ 1-(alk-1-enyl)-2-acyl-sn-glycero-3-phosphoethanolamine + H2O in the intracellular. Plasmenylethanolamine 2-acylhydrolase (EC 3.1.1.4), encoded by A1S_1919. KEGG R07379.
- H(+) + phosphoethanolamine + 1-O-(alk-1-enyl)-2-O-acylglycerol ⇌ 1-(alk-1-enyl)-2-acyl-sn-glycero-3-phosphoethanolamine + H2O in the intracellular. Plasmenylethanolamine ethanolamine phosphohydrolase (EC 3.1.4.3), encoded by A1S_0043 or A1S_2055. KEGG R07381.
- CoA + 1-(alk-1-enyl)-2-acyl-sn-glycero-3-phosphoethanolamine ⇌ acyl-CoA + 1-(alk-1-enyl)-sn-glycero-3-phosphoethanolamine in the intracellular. Acyl-CoA:1-alkenylglycerophosphoethanolamine O-acyltransferase (EC 2.3.1.121), encoded by A1S_1919. KEGG R04413.
- H(+) + 1-(alk-1-enyl)-2-acyl-sn-glycero-3-phosphoethanolamine + CMP ⇌ 1-O-(alk-1-enyl)-2-O-acylglycerol + CDP-ethanolamine(1-) in the intracellular. R07384 (EC 2.7.8.1), encoded by A1S_0043 or A1S_2055. KEGG R07384.

Genes: A1S_1919, A1S_0043, A1S_2055

Subsystem: Ether lipid metabolism